Lactobacillus delbrueckii subsp. lactis DSM 20072 (Tjmoutinho/Lactobacillus): Terpenoid backbone biosynthesis
Organism: Lactobacillus delbrueckii subsp. lactis DSM 20072
9 reactions and 8 genes.
The model file names no subsystems; reactions are grouped by the subsystem or pathway that their identifiers have in BiGG, VMH, KEGG or MetaCyc, so a group may be only a fragment of its pathway.

1. ATP:(R)-mevalonate 5-phosphotransferase (rxn01607_c), EC 2.7.1.36
   ATP + Mevalonic acid <=> ADP + H+ + 5-phosphomevalonate  (cytosol)
   Genes: 888027_._8_._peg_._1277 or 888027_._8_._peg_._43

2. ATP:(R)-5-phosphomevalonate phosphotransferase (rxn02322_c), EC 2.7.4.2
   ATP + H+ + 5-phosphomevalonate <=> ADP + 5-diphosphomevalonate  (cytosol)
   Genes: 888027_._8_._peg_._1275

3. ATP:(R)-5-diphosphomevalonate carboxy-lyase (adding ATP; isopentenyl-diphosphate-forming) (rxn00829_c), EC 4.1.1.33
   ATP + 5-diphosphomevalonate => ADP + Phosphate + CO2 + Isopentenyldiphosphate  (cytosol)
   Genes: 888027_._8_._peg_._1276

4. Isopentenyl-diphosphate delta3-delta2-isomerase (rxn00830_c), EC 5.3.3.2
   Isopentenyldiphosphate <=> DMAPP  (cytosol)
   Genes: 888027_._8_._peg_._1274

5. Dimethylallyl-diphosphate:isopentenyl-diphosphate (rxn01213_c), EC 2.5.1.1
   Isopentenyldiphosphate + DMAPP => PPi + H+ + Geranyldiphosphate  (cytosol)
   Genes: 888027_._8_._peg_._1649

6. Geranyl-diphosphate:isopentenyl-diphosphate geranyltrans-transferase (rxn01466_c), EC 2.5.1.10
   Isopentenyldiphosphate + Geranyldiphosphate => PPi + H+ + Farnesyldiphosphate  (cytosol)
   Genes: 888027_._8_._peg_._1649 or 888027_._8_._peg_._1649

7. Undecaprenyl diphosphate synthase (rxn09345_c), EC 2.5.1.31
   8 Isopentenyldiphosphate + Farnesyldiphosphate <=> 8 PPi + 8 H+ + Bactoprenyl diphosphate  (cytosol)
   Genes: 888027_._8_._peg_._1583

8. (2E,6E)-farnesyl-diphosphate:isopentenyl-diphosphate farnesyltranstransferase (adding 3 isopentenyl units) (rxn13477_c), EC 2.5.1.83
   3 Isopentenyldiphosphate + Farnesyldiphosphate => 3 PPi + 3 H+ + all-trans-Hexaprenyl diphosphate  (cytosol)

9. (R)-Mevalonate:NAD+ oxidoreductase (CoA-acetylating) (rxn01500_c), EC 1.1.1.88
   2 NAD + CoA + Mevalonic acid <=> 2 NADH + 2 H+ + HMG-CoA  (cytosol)
   Genes: 888027_._8_._peg_._1170

Genes: 888027_._8_._peg_._1274, 888027_._8_._peg_._1276, 888027_._8_._peg_._1277, 888027_._8_._peg_._43, 888027_._8_._peg_._1170, 888027_._8_._peg_._1649, 888027_._8_._peg_._1275, 888027_._8_._peg_._1583